# Cardiolipin Biosynthesis CL(i-12:0/a-25:0/i-14:0/i-16:0) (SMP0050891, PW051799)

Organism: Homo sapiens
Category: Disease

## Summary
Cardiolipin (CL) is an important component of the inner mitochondrial membrane where it constitutes about 20% of the total lipid composition. It is essential for the optimal function of numerous enzymes that are involved in mitochondrial energy metabolism. (Wikipedia) Cardiolipin biosynthesis occurs mainly in the mitochondria, but there also exists an alternative synthesis route for CDP-diacylglycerol that takes place in the endoplasmic reticulum. This second route may supplement this pathway. All membrane-localized enzymes are coloured dark green in the image. First, dihydroxyacetone phosphate (or glycerone phosphate) from glycolysis is used by the cytosolic enzyme glycerol-3-phosphate dehydrogenase [NAD(+)] to synthesize sn-glycerol 3-phosphate. Second, the mitochondrial outer membrane enzyme glycerol-3-phosphate acyltransferase esterifies an acyl-group to the sn-1 position of sn-glycerol 3-phosphate to form 1-acyl-sn-glycerol 3-phosphate (lysophosphatidic acid or LPA). Third, the enzyme 1-acyl-sn-glycerol-3-phosphate acyltransferase converts LPA into phosphatidic acid (PA or 1,2-diacyl-sn-glycerol 3-phosphate) by esterifying an acyl-group to the sn-2 position of the glycerol backbone. PA is then transferred to the inner mitochondrial membrane to continue cardiolipin synthesis. Fourth, magnesium-dependent phosphatidate cytidylyltransferase catalyzes the conversion of PA into CDP-diacylglycerol. Fifth, CDP-diacylglycerol--glycerol-3-phosphate 3-phosphatidyltransferase synthesizes phosphatidylglycerophosphate (PGP). Sixth, phosphatidylglycerophosphatase and protein-tyrosine phosphatase dephosphorylates PGP to form phosphatidylglycerol (PG). Last, cardiolipin synthase catalyzes the synthesis of cardiolipin by transferring a phosphatidyl group from a second CDP-diacylglycerol to PG. It requires a divalent metal cation cofactor. Newly synthesized cardiolipins undergo remodeling, a process carried out by the enzyme tafazzin. A mutated tafazzin gene disrupts this post-synthetic remodeling and causes Barth syndrome (BTHS), an X-linked human disease (PMID: 16973164). BTHS patients seem to lack acyl specificity and consequently, many potential cardiolipin species can exist (PMID: 16226238).

## Proteins
Phosphatidate cytidylyltransferase 2 (CDS2, O95674); Cardiolipin synthase (CRLS1, Q9UJA2); CDP-diacylglycerol--glycerol-3-phosphate 3-phosphatidyltransferase, mitochondrial (PGS1, Q32NB8); Glycerol-3-phosphate acyltransferase 1, mitochondrial (GPAM, Q9HCL2); Glycerol-3-phosphate dehydrogenase [NAD(+)], cytoplasmic (GPD1, P21695); Phosphatidylglycerophosphatase and protein-tyrosine phosphatase 1 (PTPMT1, Q8WUK0); 1-acyl-sn-glycerol-3-phosphate acyltransferase epsilon (AGPAT5, Q9NUQ2)

## Metabolites
Anteisopentacosanoyl-CoA; CDP-DG(i-12:0/a-25:0); CDP-DG(i-14:0/i-16:0); CL(i-12:0/a-25:0/i-14:0/i-16:0); Coenzyme A; Cytidine monophosphate; Cytidine triphosphate; Dihydroxyacetone phosphate; Glycerol 3-phosphate; Hydrogen Ion; Isododecanoyl-CoA; LPA(i-12:0/0:0); NAD; NADH; PA(i-12:0/a-25:0); PG(i-12:0/a-25:0); PGP(i-12:0/a-25:0); Phosphate; Pyrophosphate; Water

## Reactions and transport
1. NADH + Dihydroxyacetone phosphate + Hydrogen Ion => NAD + Glycerol 3-phosphate; catalysed by Glycerol-3-phosphate dehydrogenase [NAD(+)], cytoplasmic (GPD1)
2. Isododecanoyl-CoA + Glycerol 3-phosphate => Coenzyme A + LPA(i-12:0/0:0); catalysed by Glycerol-3-phosphate acyltransferase 1, mitochondrial (GPAM)
3. LPA(i-12:0/0:0) + Anteisopentacosanoyl-CoA => Coenzyme A + PA(i-12:0/a-25:0); catalysed by 1-acyl-sn-glycerol-3-phosphate acyltransferase epsilon (AGPAT5)
4. PA(i-12:0/a-25:0) + Cytidine triphosphate => CDP-DG(i-12:0/a-25:0) + Pyrophosphate; catalysed by Phosphatidate cytidylyltransferase 2 (CDS2); EC 2.7.7.41
5. CDP-DG(i-12:0/a-25:0) + Glycerol 3-phosphate => Cytidine monophosphate + PGP(i-12:0/a-25:0); catalysed by CDP-diacylglycerol--glycerol-3-phosphate 3-phosphatidyltransferase, mitochondrial (PGS1); EC 2.7.8.5
6. Water + PGP(i-12:0/a-25:0) => PG(i-12:0/a-25:0) + Phosphate; catalysed by Phosphatidylglycerophosphatase and protein-tyrosine phosphatase 1 (PTPMT1)
7. PG(i-12:0/a-25:0) + CDP-DG(i-14:0/i-16:0) => Cytidine monophosphate + CL(i-12:0/a-25:0/i-14:0/i-16:0); catalysed by Cardiolipin synthase (CRLS1)

## Linked pathways
Glycolysis via Dihydroxyacetone phosphate

## References
PMID 16678169, PMID 21173190, PMID 22409430, PMID 18238778, PMID 16460752, PMID 24549054, PMID 7772607, PMID 14702039, PMID 17974005